Path2Models BMID000000141485: Pentose and glucuronate interconversions
Organism: Rickettsia typhi str. B9991CWPP
1 reaction and 1 gene.
The model assigns no subsystems; reactions are grouped by the KEGG pathway of their KEGG reaction, so a group may be only a fragment of its pathway. Arrows are two-way because the pipeline did not curate directions.

- H2O + UDP-D-glucose(2-) + 2 NAD(+) ⇌ 3 H(+) + 2 NADH(2-) + UDP-alpha-D-glucuronate(3-) in the intracellular. UDP-glucose:NAD+ 6-oxidoreductase (EC 1.1.1.22), encoded by RTB9991CWPP_03685.